faecalibacterium_taiwanense (brovolia/bacmodel): PWY-8184
Organism: Faecalibacterium taiwanense
3 reactions and 1 gene.

reaction | equation | compartment | EC | gene rule | PMID
L-Leucine:2-oxoglutarate aminotransferase | 2-Oxoglutarate + L-Leucine ⇌ L-Glutamate + 4MOP | cytosol | 2.6.1.42 | scaffold4_size319973_276 | -
L-Valine:2-oxoglutarate aminotransferase | 2-Oxoglutarate + L-Valine ⇌ L-Glutamate + 3-Methyl-2-oxobutanoate | cytosol | 2.6.1.42 | scaffold4_size319973_276 | -
L-Isoleucine:2-oxoglutarate aminotransferase | 2-Oxoglutarate + L-Isoleucine ⇌ L-Glutamate + 3MOP | cytosol | 2.6.1.42 | scaffold4_size319973_276 | -